Porphyrin and chlorophyll metabolism in an organism or community that the file does not name
Subsystem of HOT1A3_Majority_gapfill_model_SEED_model (wosnat/HOT1A3-model), a genome-scale metabolic model of an organism or community that the file does not name. It holds 12 reactions.
The model file names no subsystems; reactions are grouped by the subsystem or pathway that their identifiers have in BiGG, VMH, KEGG or MetaCyc, so a group may be only a fragment of its pathway.

- Dimethylbenzimidazole + Nicotinate ribonucleotide => H+ + alpha-Ribazole 5'-phosphate + Niacin in the cytosol_0. Nicotinate nucleotide dimethylbenzimidazole phospho D ribosyltransferase (EC 2.4.2.21), encoded by unknown gene.
- alpha-Ribazole 5'-phosphate + H2O => Phosphate + alpha-Ribazole in the cytosol_0. alpha-ribazole 5-phosphate phosphatase (EC 3.1.3.73), encoded by unknown gene.
- alpha-Ribazole + Adenosylcobinamide-GDP => Calomide + GMP + H+ in the cytosol_0. Adenosylcobalamin 5'-phosphate synthase (EC 2.7.8.26), encoded by unknown gene.
- Cobinamide + H+ + ATP => Triphosphate + Adenosyl cobinamide in the cytosol_0. ATP:cobinamide Cobeta-adenosyltransferase (EC 2.5.1.17), encoded by unknown gene.
- ATP + Adenosyl cobinamide => Adenosyl cobinamide phosphate + H+ + ADP in the cytosol_0. Adenosyl cobinamide kinase (EC 2.7.1.156), encoded by unknown gene.
- Adenosyl cobinamide phosphate + GTP => Adenosylcobinamide-GDP + H+ + PPi in the cytosol_0. Adenosyl cobinamide phosphate guanyltransferase (EC 2.7.7.62), encoded by unknown gene.
- 2 5-Aminolevulinate => 2 H2O + Porphobilinogen + H+ in the cytosol_0. 5 aminolevulinate hydro lyase adding 5 aminolevulinate and cyclizing porphobilinogen forming (EC 4.2.1.24), encoded by unknown gene.
- H2O + 4 Porphobilinogen => 4 NH3 + Hydroxymethylbilane in the cytosol_0. porphobilinogen 4 2 carboxyethyl 3 carboxymethylpyrrol 2 ylmethyltransferase hydrolysing (EC 2.5.1.61, 4.3.1.8), encoded by unknown gene.
- Hydroxymethylbilane => H2O + UroporphyrinogenIII in the cytosol_0. Hydroxymethylbilane hydro-lyase(cyclizing) (EC 4.2.1.75), encoded by unknown gene.
- 2 S-Adenosyl-L-methionine + UroporphyrinogenIII => Precorrin 2 + H+ + 2 S-Adenosyl-homocysteine in the cytosol_0. S-Adenosyl-L-methionine:uroporphyrin-III C-methyltransferase (EC 2.1.1.107), encoded by unknown gene.
- Precorrin 2 + NAD => Sirohydrochlorin + NADH + 2 H+ in the cytosol_0. S-Adenosyl-L-methionine:uroporphyrin-III C-methyltransferase (EC 1.3.1.76), encoded by unknown gene.
- Fe2+ + Sirohydrochlorin => 2 H+ + Siroheme in the cytosol_0. S-Adenosyl-L-methionine:uroporphyrin-III C-methyltransferase (EC 4.99.1.4), encoded by unknown gene.